Urea cycle in an organism or community that the file does not name
Subsystem of Tepidimicrobiaceae_MAG_05_testmultiplegenomes (TheMEMOLab/SalmonMicrobialGenomeAtlas_SMGA), a genome-scale metabolic model of an organism or community that the file does not name. It holds 5 reactions and 7 genes.

reaction | equation | compartment | EC | gene rule | PMID
N-acetylglutamate synthase | Acetyl-CoA + L-glutamate => N-acetyl-L-glutamate(2-) + Coenzyme A + proton | cytosol | 2.3.1.1 | Tepidimicrobiaceae_MAG_05__testmultiplegenomes.RAST.CDS.1970 or Tepidimicrobiaceae_MAG_05__testmultiplegenomes.RAST.CDS.1974 or Tepidimicrobiaceae_MAG_05__testmultiplegenomes.RAST.CDS.1034 | -
Acetylornithine deacetylase, reversible | N(2)-acetyl-L-ornithine + Water <=> Acetate + Ornithine | cytosol | - | Tepidimicrobiaceae_MAG_05__testmultiplegenomes.RAST.CDS.534 | -
Arginase | L-arginine + Water => Ornithine + Urea | cytosol | 3.5.3.1 | Tepidimicrobiaceae_MAG_05__testmultiplegenomes.RAST.CDS.1013 | -
L-Glutamate 5-Semialdehyde Dehydratase (Spontaneous) | L-Glutamate 5-semialdehyde => 1-Pyrroline-5-carboxylate + Water + proton | cytosol | - | - | -
Spermidine Synthase | S-Adenosylmethioninamine + Putrescine => 5-Methylthioadenosine + proton + Spermidine | cytosol | 2.5.1.16 | Tepidimicrobiaceae_MAG_05__testmultiplegenomes.RAST.CDS.717 or Tepidimicrobiaceae_MAG_05__testmultiplegenomes.RAST.CDS.227 | -